One subsystem of C_beijerinckii_791 (DriesClose/Validation-PaRMMoSaHN), a genome-scale metabolic model of an organism or community that the file does not name: 6 reactions and 4 genes.

- ATP + Nicotinamide ribonucleotide <-> PPi + NAD in the cytosol. ATP:nicotinamide-nucleotide adenylyltransferase (EC 2.7.7.18), encoded by HFBJIN_02880.
- Iminoaspartate + Glycerone-phosphate -> 2 H2O + Phosphate + Quinolinate in the cytosol. glycerone phosphate:iminosuccinate alkyltransferase (cyclizing) (EC 2.5.1.72), encoded by HFBJIN_04420.
- H+ + PRPP + Quinolinate -> PPi + CO2 + Nicotinate ribonucleotide in the cytosol. Nicotinate-nucleotide:pyrophosphate phosphoribosyltransferase (carboxylating) (EC 2.4.2.19), encoded by HFBJIN_04430.
- ATP + Nicotinate ribonucleotide <-> PPi + Deamido-NAD in the cytosol. ATP:nicotinamide-nucleotide adenylyltransferase (EC 2.7.7.18), encoded by HFBJIN_02880.
- NH3 + ATP + Deamido-NAD -> PPi + 2 H+ + NAD + AMP in the cytosol. deamido-NAD+:ammonia ligase (AMP-forming) (EC 6.3.5.1), encoded by HFBJIN_05665.
- H2O + ATP + L-Glutamine + Deamido-NAD -> PPi + 2 H+ + NAD + L-Glutamate + AMP in the cytosol. Deamido-NAD+:L-glutamine amido-ligase (AMP-forming) (EC 6.3.5.1), encoded by HFBJIN_05665.

Genes: HFBJIN_02880, HFBJIN_05665, HFBJIN_04430, HFBJIN_04420

Subsystem: NAD de novo biosynthesis IV (anaerobic)